One subsystem of Achromobacter xylosoxidans JMCD_G1434 (cristalzucsd/Achromobacter_xylosoxidans), a genome-scale metabolic model of Achromobacter xylosoxidans: 9 reactions and 8 genes.
The model file names no subsystems; reactions are grouped by the subsystem or pathway that their identifiers have in BiGG, VMH, KEGG or MetaCyc, so a group may be only a fragment of its pathway.

1. Alanine racemase, EC 5.1.1.1
   L-Alanine <=> D-Alanine  (cytoplasm)
   Genes: fig|222.468.peg.5938 or fig|222.468.peg.2132

2. D-Amino acid dehydrogenase, EC 1.4.99.1
   H2O + D-Alanine + FAD => FADH2 + Ammonium + Pyruvate  (cytoplasm)
   Genes: fig|222.468.peg.521

3. L-alanine transaminase, EC 2.6.1.2
   2-Oxoglutarate + L-Alanine <=> L-Glutamate + Pyruvate  (cytoplasm)
   Genes: fig|222.468.peg.7193

4. Aspartate transaminase, EC 2.6.1.1
   2-Oxoglutarate + L-Aspartate <=> L-Glutamate + Oxaloacetate  (cytoplasm)
   Genes: fig|222.468.peg.1962 or fig|222.468.peg.1962

5. L-asparaginase, EC 3.5.1.38, 3.5.5.4, 3.5.1.1
   H2O + L-Asparagine => Ammonium + L-Aspartate  (periplasm)
   Genes: fig|222.468.peg.4915

6. L-aspartase, EC 4.3.1.1
   L-Aspartate => Ammonium + Fumarate  (cytoplasm)
   Genes: fig|222.468.peg.6200

7. L-asparaginase, EC 3.5.1.38, 3.5.5.4, 3.5.1.1
   H2O + L-Asparagine => L-Aspartate + Ammonium  (cytoplasm)
   Genes: fig|222.468.peg.4915

8. Asparagine synthetase, EC 6.3.1.1, 6.3.5.4
   L-Aspartate + Ammonium + ATP => H+ + Diphosphate + AMP + L-Asparagine  (cytoplasm)
   Genes: fig|222.468.peg.3948

9. Asparagine synthase (glutamine-hydrolysing), EC 6.3.5.4
   L-Aspartate + ATP + L-Glutamine + H2O => H+ + Diphosphate + L-Glutamate + AMP + L-Asparagine  (cytoplasm)
   Genes: fig|222.468.peg.3948

Subsystem: Alanine and Aspartate Metabolism